One subsystem of AGORA2 Salmonella enterica subsp enterica serovar Enteritidis str SL909, a genome-scale metabolic model of Salmonella enterica subsp enterica serovar Enteritidis str SL909, version 2.01: 85 reactions and 69 genes.

1. 2,3-Cyclic UMP 3-nucleotidohydrolase, EC 3.1.4.16
   2,3-cyclic UMP(1-) + Water => 3-UMP(2-) + proton  (cytosol)
   Genes: WP_000589389.1 or SEEEL909_RS25035
   MetaNetX MNXR34

2. 2,3-Cyclic CMP 3-nucleotidohydrolase, EC 3.1.4.16
   2,3-Cyclic CMP + Water => 3-cmp + proton  (cytosol)
   Genes: WP_000589389.1 or SEEEL909_RS25035
   MetaNetX MNXR35

3. 2,3-Cyclic AMP 3-nucleotidohydrolase, EC 3.1.4.16
   2,3-Cyclic AMP + Water => 3-AMP(2-) + proton  (cytosol)
   Genes: WP_000589389.1 or SEEEL909_RS25035
   MetaNetX MNXR36

4. 2,3-Cyclic GMP 3-nucleotidohydrolase, EC 3.1.4.16
   2,3-Cyclic GMP + Water => 3-GMP + proton  (cytosol)
   Genes: SEEEL909_RS25035 or WP_000589389.1
   MetaNetX MNXR37

5. Adenylate Kinase, EC 2.7.4.3
   AMP + ATP <=> 2 ADP  (cytosol)
   Genes: 925132.3.4530_17.peg
   Rhea 12976; KEGG R00127; MetaNetX MNXR95450

6. Adentylate Kinase (GTP), EC 2.7.4.10, 2.7.4.4
   AMP + GTP <=> ADP + GDP  (cytosol)
   Genes: 925132.3.4530_17.peg
   MetaNetX MNXR95452

7. Adenylate Cyclase, EC 4.6.1.1
   ATP => 3,5-cyclic AMP(1-) + Diphosphate  (cytosol)
   Genes: (SEEEL909_RS35360 or SEEEL909_RS24470 or WP_000281718.1) or (WP_000281718.1 or SEEEL909_RS24470 or SEEEL909_RS35360)
   Rhea 15392; KEGG R00089; MetaNetX MNXR95444

8. 3, 5-Cyclic-Nucleotide Phosphodiesterase, EC 3.1.4.17, 3.1.4.53
   3,5-cyclic AMP(1-) + Water => AMP + proton  (cytosol)
   Genes: SEEEL909_RS35450
   Rhea 25280; KEGG R00191; MetaNetX MNXR95886

9. ADPribose Diphosphatase, EC 3.6.1.13
   ADPribose + Water => AMP + 2 proton + alpha-D-Ribose 5-phosphate  (cytosol)
   Genes: SEEEL909_RS35440
   MetaNetX MNXR95480

10. AMP nucleosidase, EC 3.2.2.4
   AMP + Water => Adenine + alpha-D-Ribose 5-phosphate  (cytosol)
   Genes: WP_000428191.1 or SEEEL909_RS29635
   MetaNetX MNXR68363

11. Purine-Nucleoside Phosphorylase (Adenosine), EC 2.4.2.1
   Adenosine + hydrogenphosphate <=> Adenine + alpha-D-Ribose 1-phosphate  (cytosol)
   Genes: SEEEL909_RS33425 or SEEEL909_RS39320 or (WP_001119748.1 or WP_000224865.1)
   Rhea 27645; KEGG R01561; MetaNetX MNXR103343

12. Purine-Nucleoside Phosphorylase (Xanthosine), EC 2.4.2.-, 2.4.2.1
   hydrogenphosphate + xanthosine <=> alpha-D-Ribose 1-phosphate + Xanthine  (cytosol)
   Genes: SEEEL909_RS33425 or SEEEL909_RS39320 or (WP_001119748.1 or WP_000224865.1)
   Rhea 27641; KEGG R02297; MetaNetX MNXR103349

13. Ap4A hydrolase, EC 3.6.1.41
   P(1),P(4)-bis(5-adenosyl) tetraphosphate(4-) + Water => 2 ADP + 2 proton  (cytosol)
   Genes: SEEEL909_RS37420
   MetaNetX MNXR734

14. 3, 5-Bisphosphate Nucleotidase, EC 3.1.3.7, 3.1.3.97
   Water + adenosine 3,5-bismonophosphate(4-) => AMP + hydrogenphosphate  (cytosol)
   Genes: SEEEL909_RS25040 or WP_001241922.1
   Rhea 10043; KEGG R00188; MetaNetX MNXR96321

15. 3,5-Cyclic-nucleotide 5-nucleotidohydrolase
   3,5-Cyclic nucleotide + Water <=> Nucleoside 5-phosphate  (cytosol)
   Genes: SEEEL909_RS35450

16. ATPcytidine 5-Phosphotransferase, EC 2.7.1.213, 2.7.1.48
   ATP + Cytidine => ADP + CMP + proton  (cytosol)
   Genes: SEEEL909_RS29060 or WP_000132082.1 or (WP_000806786.1 or SEEEL909_RS36485)
   Rhea 24677; KEGG R00513; MetaNetX MNXR97041

17. cytidine kinase (GTP), EC 2.7.1.213, 2.7.1.48
   Cytidine + GTP => CMP + GDP + proton  (cytosol)
   Genes: SEEEL909_RS29060 or WP_000132082.1 or (SEEEL909_RS36485 or WP_000806786.1)
   Rhea 28165; KEGG R00517; MetaNetX MNXR97042

18. Cytidylate Kinase (CMP), EC 2.7.4.14, 2.7.4.25
   ATP + CMP <=> ADP + CDP  (cytosol)
   Genes: SEEEL909_RS34265 or WP_000125007.1
   Rhea 11603; KEGG R00512; MetaNetX MNXR97047

19. adenylate kinase (CTP)
   AMP + CTP <=> ADP + CDP  (cytosol)
   Genes: 925132.3.4530_17.peg

20. Nucleoside-Diphosphate Kinase (ATP:CDP), EC 2.7.4.6
   ATP + CDP <=> ADP + CTP  (cytosol)
   Genes: SEEEL909_RS38810 or WP_000963846.1
   Rhea 25240; KEGG R00570; MetaNetX MNXR101936

21. dCTP deaminase, EC 3.5.4.13
   CTP + Water + proton => Ammonium + UTP  (cytosol)
   Genes: WP_001234783.1 or SEEEL909_RS29065
   MetaNetX MNXR82167

22. CTP Synthase (NH3), EC 6.3.4.2
   ATP + Ammonium + UTP => ADP + CTP + 2 proton + hydrogenphosphate  (cytosol)
   Genes: SEEEL909_RS36630 or (WP_000207646.1 or SEEEL909_RS43780)
   Rhea 16600; KEGG R00571; MetaNetX MNXR96944

23. ribonucleoside-triphosphate reductase (CTP), EC 1.17.4.2
   CTP + Reduced thioredoxin => dCTP + Water + Oxidized thioredoxin  (cytosol)
   Genes: SEEEL909_RS25180
   KEGG R02022; MetaNetX MNXR104076

24. adenylate kinase (dCTP)
   AMP + dCTP <=> ADP + dCDP  (cytosol)
   Genes: 925132.3.4530_17.peg

25. Cytidylate Kinase (dCMP), EC 2.7.4.13, 2.7.4.14, 2.7.4.25
   ATP + dCMP <=> ADP + dCDP  (cytosol)
   Genes: SEEEL909_RS34265 or WP_000125007.1
   Rhea 25097; KEGG R01665; MetaNetX MNXR97053

26. Nucleoside-Diphosphate Kinase (ATP:dCDP), EC 2.7.4.6
   ATP + dCDP <=> ADP + dCTP  (cytosol)
   Genes: SEEEL909_RS38810 or WP_000963846.1
   Rhea 27681; KEGG R02326; MetaNetX MNXR101939

27. dCTP deaminase, EC 3.5.4.13
   dCTP + Water + proton => dUTP + Ammonium  (cytosol)
   Genes: SEEEL909_RS29065 or WP_001234783.1
   Rhea 22683; KEGG R02325; MetaNetX MNXR97201

28. adenylate kinase (dUTP)
   AMP + dUTP <=> ADP + dUDP  (cytosol)
   Genes: 925132.3.4530_17.peg

29. Nucleoside-Diphosphate Kinase (ATP:dUDP), EC 2.7.4.6
   ATP + dUDP <=> ADP + dUTP  (cytosol)
   Genes: SEEEL909_RS38810 or WP_000963846.1
   Rhea 28585; KEGG R02331; MetaNetX MNXR101938

30. ATP:dUMP Phosphotransferase, EC 3.2.1.18
   ATP + dUMP <=> ADP + dUDP  (cytosol)
   Genes: WP_000046966.1 or SEEEL909_RS41025
   MetaNetX MNXR70065

31. UTPcytidine 5-phosphotransferase, EC 2.7.1.48
   Cytidine + UTP => CMP + proton + UDP  (cytosol)
   Genes: SEEEL909_RS29060 or WP_000132082.1 or (WP_000806786.1 or SEEEL909_RS36485)
   MetaNetX MNXR73672

32. Nucleoside-Diphosphate Kinase (ATP:UDP), EC 2.7.4.6
   ATP + UDP <=> ADP + UTP  (cytosol)
   Genes: 925132.3.3128_16.peg
   Rhea 25101; KEGG R00156; MetaNetX MNXR101935

33. ribonucleoside-triphosphate reductase (UTP), EC 1.17.4.2
   Reduced thioredoxin + UTP => dUTP + Water + Oxidized thioredoxin  (cytosol)
   Genes: SEEEL909_RS25180
   KEGG R02023; MetaNetX MNXR104079

34. Uridine triphosphate:AMP phosphotransferase, EC 2.7.4.10
   AMP + UTP <=> ADP + UDP  (cytosol)
   Genes: 925132.3.4530_17.peg
   MetaNetX MNXR73615

35. Ribonucleoside-Diphosphate Reductase (CDP), EC 1.17.4.1
   CDP + Reduced thioredoxin => dCDP + Water + Oxidized thioredoxin  (cytosol)
   Genes: SEEEL909_RS27700 or (SEEEL909_RS37835 and SEEEL909_RS37830 and SEEEL909_RS37840) or SEEEL909_RS27705
   KEGG R02024; MetaNetX MNXR104064

36. Deoxyguanylate Kinase (dGMP:ATP), EC 2.7.4.12, 2.7.4.13, 2.7.4.8
   ATP + dGMP <=> ADP + dGDP  (cytosol)
   Genes: (SEEEL909_RS41025 or WP_000046966.1) or (SEEEL909_RS41025 or WP_000046966.1)
   Rhea 12700; KEGG R02090; MetaNetX MNXR97320

37. adenylate kinase (dGTP)
   AMP + dGTP <=> ADP + dGDP  (cytosol)
   Genes: 925132.3.4530_17.peg

38. Nucleoside-Diphosphate Kinase (ATP:dGDP), EC 2.7.4.6
   ATP + dGDP <=> ADP + dGTP  (cytosol)
   Genes: SEEEL909_RS38810 or WP_000963846.1
   Rhea 27693; KEGG R01857; MetaNetX MNXR96118

39. Nucleoside triphosphate tripolyhydrolase, EC 3.1.5.1
   dGTP + Water => Deoxyguanosine + triphosphate(5-)  (cytosol)
   Genes: WP_000146451.1
   MetaNetX MNXR69563

40. adenylate kinase (Inorganic triphosphate), EC 2.7.4.3
   AMP + triphosphate(5-) <=> ADP + Diphosphate  (cytosol)
   Genes: SEEEL909_RS45395 or WP_001220237.1
   MetaNetX MNXR480

41. Deoxyuridine Kinase (ATP:Deoxyuridine), EC 2.7.1.145, 2.7.1.21
   ATP + Deoxyuridine => ADP + dUMP + proton  (cytosol)
   Genes: (WP_000068095.1 or SEEEL909_RS29880) or WP_001173663.1
   Rhea 28209; KEGG R02099; MetaNetX MNXR97817

42. Thymidylate Synthase, EC 2.1.1.45
   dUMP + 5,10-Methylenetetrahydrofolate => 7,8-Dihydrofolate + dTMP  (cytosol)
   Genes: 925132.3.2605_20.peg
   KEGG R02101; MetaNetX MNXR104889

43. DTMP Kinase, EC 2.7.4.12, 2.7.4.13, 2.7.4.9
   ATP + dTMP => ADP + dTDP  (cytosol)
   Genes: SEEEL909_RS31580 or WP_000535396.1
   Rhea 13520; KEGG R02094; MetaNetX MNXR97804

44. adenylate kinase (dTTP)
   AMP + dTTP <=> ADP + dTDP  (cytosol)
   Genes: 925132.3.4530_17.peg

45. Nucleoside-Diphosphate Kinase (ATP:dTDP), EC 2.7.4.6
   ATP + dTDP <=> ADP + dTTP  (cytosol)
   Genes: SEEEL909_RS38810 or WP_000963846.1
   Rhea 27685; KEGG R02093; MetaNetX MNXR101937

46. Deoxyuridine Phosphorylase, EC 2.4.2.1, 2.4.2.2, 2.4.2.3, 2.4.2.4
   Deoxyuridine + hydrogenphosphate <=> 2-Deoxy-D-ribose 1-phosphate + uracil  (cytosol)
   Genes: SEEEL909_RS33425 or (WP_001119748.1 or WP_000224865.1)
   Rhea 22827; KEGG R02484; MetaNetX MNXR97818

47. guanosine-5-triphosphate,3-diphosphate diphosphatase, EC 3.6.1.40
   Guanosine 3-diphosphate 5-triphosphate + Water => proton + hydrogenphosphate + Guanosine 3,5-bis(diphosphate)  (cytosol)
   Genes: WP_001089447.1 or SEEEL909_RS24345
   MetaNetX MNXR69191

48. guanosine-3,5-bis(diphosphate) 3-diphosphatase, EC 3.1.7.2
   Water + Guanosine 3,5-bis(diphosphate) => GDP + Diphosphate  (cytosol)
   Genes: SEEEL909_RS36585 or SEEEL909_RS41015
   MetaNetX MNXR69771

49. Inosine hydrolase, EC 3.2.2.8
   Water + Inosine => Hypoxanthine + D-ribose  (cytosol)
   Genes: SEEEL909_RS33810 or WP_001114514.1
   MetaNetX MNXR69281

50. Nucleoside-Diphosphate Kinase (ATP:GDP), EC 2.7.4.6
   ATP + GDP <=> ADP + GTP  (cytosol)
   Genes: SEEEL909_RS38810 or WP_000963846.1
   Rhea 27689; KEGG R00330; MetaNetX MNXR96119

51. Nucleoside-Diphosphate Kinase (ATP:DIDP), EC 2.7.4.6
   ATP + dIDP <=> ADP + dITP(4-)  (cytosol)
   Genes: WP_000963846.1
   Rhea 30942; KEGG R03530; MetaNetX MNXR101934

52. ATP:nucleoside-phosphate phosphotransferase
   ATP + Nucleoside phosphate <=> ADP + Nucleoside diphosphate  (cytosol)
   Genes: SEEEL909_RS41025 or WP_000046966.1

53. 5-Nucleotidase (dAMP), EC 3.1.3.5, 3.1.3.89
   dAMP(2-) + Water => 2-deoxyadenosine + hydrogenphosphate  (cytosol)
   Genes: SEEEL909_RS42475 or SEEEL909_RS33715
   Rhea 29374; KEGG R02088; MetaNetX MNXR102036

54. Deoxyadenosine Deaminase, EC 3.5.4.4
   2-deoxyadenosine + Water + proton => Deoxyinosine + Ammonium  (cytosol)
   Genes: SEEEL909_RS32895 or WP_000565571.1
   Rhea 28193; KEGG R02556; MetaNetX MNXR97076

55. 5-Nucleotidase (AMP), EC 3.1.3.5
   AMP + Water => Adenosine + hydrogenphosphate  (cytosol)
   Genes: SEEEL909_RS33715 or SEEEL909_RS42475
   Rhea 29378; KEGG R00183; MetaNetX MNXR102037

56. Adenosine Kinase, EC 2.7.1.20, 2.7.1.74
   Adenosine + ATP => ADP + AMP + proton  (cytosol)
   Genes: SEEEL909_RS37695 or WP_001270913.1
   Rhea 20827; KEGG R00185; MetaNetX MNXR95456

57. 5-Nucleotidase (dGMP), EC 3.1.3.5, 3.1.3.89
   dGMP + Water => Deoxyguanosine + hydrogenphosphate  (cytosol)
   Genes: SEEEL909_RS33715 or SEEEL909_RS42475
   Rhea 29382; KEGG R01968; MetaNetX MNXR102038

58. 3, 5-Cyclic-Nucleotide Phosphodiesterase, EC 3.1.4.17, 3.1.4.35
   3,5-cyclic GMP(1-) + Water => GMP + proton  (cytosol)
   Genes: SEEEL909_RS35450
   Rhea 16960; KEGG R01234; MetaNetX MNXR100078

59. Guanylate Kinase (GMP:ATP), EC 2.7.4.8
   ATP + GMP <=> ADP + GDP  (cytosol)
   Genes: (WP_000046966.1 or SEEEL909_RS41025) or (SEEEL909_RS41025 or WP_000046966.1)
   Rhea 20783; KEGG R00332; MetaNetX MNXR100144

60. guanylate kinase (GMPdATP), EC 2.7.4.8
   dATP + GMP <=> dADP + GDP  (cytosol)
   Genes: SEEEL909_RS41025 or WP_000046966.1
   MetaNetX MNXR69139

61. adenylate kinase (dATP)
   AMP + dATP <=> ADP + dADP  (cytosol)
   Genes: 925132.3.4530_17.peg

62. Nucleoside-Diphosphate Kinase (ATP:dADP), EC 2.7.4.6
   ATP + dADP <=> ADP + dATP  (cytosol)
   Genes: SEEEL909_RS38810 or WP_000963846.1
   Rhea 27677; KEGG R01137; MetaNetX MNXR101940

63. ATP:AMP Phosphotransferase Ec:2.7.4.11
   ATP + dAMP(2-) <=> ADP + dADP  (cytosol)
   Genes: WP_001220237.1 or SEEEL909_RS45395
   MetaNetX MNXR68634

64. GMP Reductase, EC 1.7.1.7
   GMP + 2 proton + Nicotinamide adenine dinucleotide phosphate - reduced => IMP + Nicotinamide adenine dinucleotide phosphate + Ammonium  (cytosol)
   Genes: 925132.3.2892.peg
   Rhea 17188; KEGG R01134; MetaNetX MNXR100382

65. Adenylosuccinate Synthase, EC 6.3.4.4
   L-aspartate + GTP + IMP => N6-(1,2-Dicarboxyethyl)-AMP + GDP + 2 proton + hydrogenphosphate  (cytosol)
   Genes: 925132.3.113.peg
   Rhea 15756; KEGG R01135; MetaNetX MNXR95495

66. IMP Dehydrogenase, EC 1.1.1.205
   Water + IMP + Nicotinamide adenine dinucleotide => proton + Nicotinamide adenine dinucleotide - reduced + Xanthosine 5-phosphate  (cytosol)
   Genes: 925132.3.3145_19.peg
   Rhea 11711; KEGG R01130; MetaNetX MNXR100830

67. GMP Synthase, EC 6.3.5.2
   ATP + L-glutamine + Water + Xanthosine 5-phosphate => AMP + L-glutamate + GMP + 2 proton + Diphosphate  (cytosol)
   Genes: 925132.3.3144_17.peg
   Rhea 11683; KEGG R01231; MetaNetX MNXR100384

68. 5-Nucleotidase (GMP), EC 3.1.3.5
   GMP + Water => Guanosine + hydrogenphosphate  (cytosol)
   Genes: SEEEL909_RS33715 or SEEEL909_RS42475
   Rhea 27717; KEGG R01227; MetaNetX MNXR100381

69. Guanosine ribohydrolase, EC 3.2.2.1
   Guanosine + Water => Guanine + D-ribose  (cytosol)
   Genes: SEEEL909_RS33810
   MetaNetX MNXR69180

70. guanosine kinase, EC 2.7.1.73
   ATP + Guanosine => ADP + GMP + proton  (cytosol)
   Genes: SEEEL909_RS45410
   MetaNetX MNXR2817

71. Guanosine Aminohydrolase, EC 3.5.4.15
   Guanosine + Water + proton <=> Ammonium + xanthosine  (cytosol)
   Genes: SEEEL909_RS29285
   KEGG R02145; MetaNetX MNXR105466

72. Xanthosine hydrolase, EC 3.2.2.8
   Water + xanthosine => D-ribose + Xanthine  (cytosol)
   Genes: SEEEL909_RS33810
   MetaNetX MNXR70077

73. 5-Nucleotidase (XMP), EC 3.1.3.5
   Water + Xanthosine 5-phosphate => hydrogenphosphate + xanthosine  (cytosol)
   Genes: SEEEL909_RS33715 or SEEEL909_RS42475
   Rhea 28533; KEGG R02719; MetaNetX MNXR102029

74. Ribonucleoside-Diphosphate Reductase (ADP), EC 1.17.4.1
   ADP + Reduced thioredoxin => dADP + Water + Oxidized thioredoxin  (cytosol)
   Genes: SEEEL909_RS27700 or (SEEEL909_RS37840 and SEEEL909_RS37830 and SEEEL909_RS37835) or SEEEL909_RS27705
   KEGG R02017; MetaNetX MNXR104060

75. Ribonucleoside-Diphosphate Reductase (GDP), EC 1.17.4.1
   GDP + Reduced thioredoxin => dGDP + Water + Oxidized thioredoxin  (cytosol)
   Genes: SEEEL909_RS27700 or (SEEEL909_RS37830 and SEEEL909_RS37840 and SEEEL909_RS37835) or SEEEL909_RS27705
   KEGG R02019; MetaNetX MNXR104062

76. Ribonucleoside-Diphosphate Reductase (UDP), EC 1.17.4.1
   Reduced thioredoxin + UDP => dUDP + Water + Oxidized thioredoxin  (cytosol)
   Genes: SEEEL909_RS27700 or (SEEEL909_RS37830 and SEEEL909_RS37840 and SEEEL909_RS37835) or SEEEL909_RS27705
   KEGG R02018; MetaNetX MNXR104066

77. ribonucleoside-triphosphate reductase (ATP), EC 1.17.4.2
   ATP + Reduced thioredoxin => dATP + Water + Oxidized thioredoxin  (cytosol)
   Genes: SEEEL909_RS25180
   KEGG R02014; MetaNetX MNXR104070

78. ribonucleoside-triphosphate reductase (GTP), EC 1.17.4.2
   GTP + Reduced thioredoxin => dGTP + Water + Oxidized thioredoxin  (cytosol)
   Genes: SEEEL909_RS25180
   KEGG R02020; MetaNetX MNXR104073

79. Sulfate Adenylyltransferase, EC 2.7.7.4
   ATP + proton + sulfate => 5-adenylyl sulfate(2-) + Diphosphate  (cytosol)
   Genes: 925132.3.2685_10.peg or 925132.3.2686_9.peg
   KEGG R00529; MetaNetX MNXR104240

80. Adenylyl-Sulfate Kinase, EC 2.7.1.25
   5-adenylyl sulfate(2-) + ATP => ADP + proton + Phosphoadenosine phosphosulfate  (cytosol)
   Genes: 925132.3.2687.peg
   Rhea 24155; KEGG R00509; MetaNetX MNXR95159

81. 3, 5-Bisphosphate Nucleotidase (Paps), EC 3.1.3.7
   Water + Phosphoadenosine phosphosulfate => 5-adenylyl sulfate(2-) + hydrogenphosphate  (cytosol)
   Genes: WP_001241922.1
   KEGG R00508; MetaNetX MNXR96322

82. Thymidine Kinase (ATP:Thymidine), EC 2.7.1.145, 2.7.1.21
   ATP + Thymidine => ADP + dTMP + proton  (cytosol)
   Genes: (SEEEL909_RS29880 or WP_000068095.1) or WP_001173663.1
   KEGG R01567; MetaNetX MNXR104885

83. UMP Kinase, EC 2.7.4.14, 2.7.4.22, 2.7.4.4
   ATP + UMP <=> ADP + UDP  (cytosol)
   Genes: (SEEEL909_RS45395 or WP_001220237.1) or (WP_000046966.1 or SEEEL909_RS41025)
   KEGG R00158; MetaNetX MNXR105118

84. ITPcytidine 5-phosphotransferase, EC 2.7.4.14
   Cytidine + ITP(3-) => CMP + proton + IDP(3-)  (cytosol)
   Genes: (WP_000125007.1 or SEEEL909_RS34265) or (WP_000806786.1 or SEEEL909_RS36485)
   MetaNetX MNXR73711

85. Nucleoside-Diphosphate Kinase (ATP:IDP), EC 2.7.4.6
   ATP + IDP(3-) <=> ADP + ITP(3-)  (cytosol)
   Genes: SEEEL909_RS38810 or WP_000963846.1
   Rhea 30350; KEGG R00722; MetaNetX MNXR101941

Subsystem: Nucleotide interconversion